Lysine biosynthesis in Campylobacter jejuni subsp. jejuni serotype HS:41 (strain ICDCCJ07001)
Subsystem of Path2Models BMID000000140237, a genome-scale metabolic model of Campylobacter jejuni subsp. jejuni serotype HS:41 (strain ICDCCJ07001). It holds 12 reactions and 11 genes.
The model assigns no subsystems; reactions are grouped by the KEGG pathway of their KEGG reaction, so a group may be only a fragment of its pathway. Arrows are two-way because the pipeline did not curate directions.

1. ATP:L-aspartate 4-phosphotransferase (MNXR861_i), EC 2.7.2.4
   ATP + L-aspartate(1-) ⇌ 4-phosphonato-L-aspartic acid(2-) + ADP  (intracellular)
   Genes: ICDCCJ_530

2. L-Aspartate-4-semialdehyde:NADP+ oxidoreductase (phosphorylating) (MNXR832_i), EC 1.2.1.11
   H(+) + 4-phosphonato-L-aspartic acid(2-) + NADPH ⇌ L-aspartate 4-semialdehyde + NADP(+) + phosphate  (intracellular)
   Genes: ICDCCJ_984

3. L-Homoserine:NAD+ oxidoreductase (MNXR3044_i), EC 1.1.1.3
   H(+) + NADH(2-) + L-aspartate 4-semialdehyde ⇌ L-homoserine zwitterion + NAD(+)  (intracellular)
   Genes: ICDCCJ_146

4. L-homoserine:NADP+ oxidoreductase (MNXR3045_i), EC 1.1.1.3
   H(+) + L-aspartate 4-semialdehyde + NADPH ⇌ L-homoserine zwitterion + NADP(+)  (intracellular)
   Genes: ICDCCJ_146

5. 2,3,4,5-Tetrahydrodipicolinate:NADP+ oxidoreductase (MNXR1556_i), EC 1.3.1.26
   H(+) + NADPH + (S)-2,3-dihydrodipicolinate ⇌ (S)-2,3,4,5-tetrahydrodipicolinate(2-) + NADP(+)  (intracellular)
   Genes: ICDCCJ_190

6. 2,3,4,5-Tetrahydrodipicolinate:NAD+ oxidoreductase (MNXR15595_i), EC 1.3.1.26
   H(+) + NADH(2-) + (S)-2,3-dihydrodipicolinate ⇌ (S)-2,3,4,5-tetrahydrodipicolinate(2-) + NAD(+)  (intracellular)
   Genes: ICDCCJ_190

7. N6-(L-1,3-Dicarboxypropyl)-L-lysine:NAD+ oxidoreductase (L-lysine-forming) (MNXR4761_i), EC 1.5.1.7
   H2O + L-saccharopine + NAD(+) ⇌ H(+) + NADH(2-) + 2-oxoglutarate + L-lysinium(1+)  (intracellular)
   Genes: ICDCCJ_166

8. meso-2,6-diaminoheptanedioate carboxy-lyase (L-lysine-forming) (MNXR1430_i), EC 4.1.1.20
   H(+) + meso-2,6-diaminopimelic acid dizwitterion ⇌ CO(2) + L-lysinium(1+)  (intracellular)
   Genes: ICDCCJ_286

9. Succinyl-CoA:2,3,4,5-tetrahydropyridine-2,6-dicarboxylate N-succinyltransferase (MNXR5036_i), EC 2.3.1.117
   H2O + (S)-2,3,4,5-tetrahydrodipicolinate(2-) + succinyl-CoA(5-) ⇌ CoA + L-2-succinylamino-6-oxoheptanedioate(3-)  (intracellular)
   Genes: ICDCCJ_1517

10. L-aspartate-4-semialdehyde hydro-lyase [adding pyruvate and cyclizing; (2S,4S)-4-hydroxy-2,3,4,5-tetrahydrodipicolinate-forming] (MNXR61396_i), EC 4.3.3.-, 4.3.3.7
   pyruvate + L-aspartate 4-semialdehyde ⇌ H(+) + H2O + (4S)-4-hydroxy-2,3,4,5-tetrahydro-(2S)-dipicolinate  (intracellular)
   Genes: ICDCCJ_1404 or ICDCCJ_779

11. UDP-N-acetylmuramoyl-L-alanyl-D-glutamyl-meso-2,6-diaminoheptanedioate:D-alanyl-D-alanine ligase(ADP-forming) (MNXR5251_i), EC 6.3.2.10, 6.3.2.15
   H(+) + UDP-N-acetylmuramoyl-L-alanyl-D-glutamyl-6-carboxy-L-lysyl-D-alanyl-D-alanine + ADP + phosphate ⇌ UDP-N-acetylmuramoyl-L-alanyl-D-gamma-glutamyl-meso-2,6-diaminoheptanedioate(4-) + ATP + D-alanyl-D-alanine  (intracellular)
   Genes: ICDCCJ_768

12. N-Succinyl-LL-2,6-diaminoheptanedioate amidohydrolase (MNXR4792_i), EC 3.5.1.18
   succinate(2-) + (2S,6S)-2,6-diaminopimelic acid dizwitterion ⇌ N-(3-carboxylatopropionyl)-LL-2,6-diaminopimelate(2-) + H2O  (intracellular)
   Genes: ICDCCJ_1010

Genes: ICDCCJ_530, ICDCCJ_984, ICDCCJ_146, ICDCCJ_768, ICDCCJ_1404, ICDCCJ_779, ICDCCJ_190, ICDCCJ_1517, ICDCCJ_1010, ICDCCJ_286, ICDCCJ_166